Phenylpropanoid biosynthesis in Bacillus cereus IS075
Subsystem of AGORA2 Bacillus cereus IS075, a genome-scale metabolic model of Bacillus cereus IS075, version 2.01. It holds 4 reactions and 2 genes.

reaction | equation | compartment | EC | gene rule | PMID
CALDHOR: Coniferyl aldehyde:NADP oxidoreductase | Coniferaldehyde + H2O + NADP+ ⇌ Ferulate + 2 H+ + NADPH | cytosol | - | WP_000547852.1 or IAU_RS14725 | -
CALDOR: Coniferyl aldehyde:NAD oxidoreductase | Coniferaldehyde + H2O + NAD+ ⇌ Ferulate + 2 H+ + NADH | cytosol | - | IAU_RS14725 or WP_000547852.1 | -
SALDOR: sinapoyl aldehyde:NADP oxidoreductase | H2O + NADP+ + Sinapaldehyde ⇌ 2 H+ + NADPH + Sinapate | cytosol | - | IAU_RS14725 or WP_000547852.1 | -
SPLALDOR: sinapoyl aldehyde:NAD oxidoreductase | H2O + NAD+ + Sinapaldehyde ⇌ 2 H+ + NADH + Sinapate | cytosol | - | WP_000547852.1 or IAU_RS14725 | -

Genes: WP_000547852.1, IAU_RS14725